# Cardiolipin Biosynthesis CL(a-13:0/a-17:0/i-16:0/a-15:0) (SMP0044469, PW045373)

Organism: Homo sapiens
Category: Disease

## Description
Cardiolipin (CL) is an important component of the inner mitochondrial membrane where it constitutes about 20% of the total lipid composition. It is essential for the optimal function of numerous enzymes that are involved in mitochondrial energy metabolism. (Wikipedia) Cardiolipin biosynthesis occurs mainly in the mitochondria, but there also exists an alternative synthesis route for CDP-diacylglycerol that takes place in the endoplasmic reticulum. This second route may supplement this pathway. All membrane-localized enzymes are coloured dark green in the image. First, dihydroxyacetone phosphate (or glycerone phosphate) from glycolysis is used by the cytosolic enzyme glycerol-3-phosphate dehydrogenase [NAD(+)] to synthesize sn-glycerol 3-phosphate. Second, the mitochondrial outer membrane enzyme glycerol-3-phosphate acyltransferase esterifies an acyl-group to the sn-1 position of sn-glycerol 3-phosphate to form 1-acyl-sn-glycerol 3-phosphate (lysophosphatidic acid or LPA). Third, the enzyme 1-acyl-sn-glycerol-3-phosphate acyltransferase converts LPA into phosphatidic acid (PA or 1,2-diacyl-sn-glycerol 3-phosphate) by esterifying an acyl-group to the sn-2 position of the glycerol backbone. PA is then transferred to the inner mitochondrial membrane to continue cardiolipin synthesis. Fourth, magnesium-dependent phosphatidate cytidylyltransferase catalyzes the conversion of PA into CDP-diacylglycerol. Fifth, CDP-diacylglycerol--glycerol-3-phosphate 3-phosphatidyltransferase synthesizes phosphatidylglycerophosphate (PGP). Sixth, phosphatidylglycerophosphatase and protein-tyrosine phosphatase dephosphorylates PGP to form phosphatidylglycerol (PG). Last, cardiolipin synthase catalyzes the synthesis of cardiolipin by transferring a phosphatidyl group from a second CDP-diacylglycerol to PG. It requires a divalent metal cation cofactor. Newly synthesized cardiolipins undergo remodeling, a process carried out by the enzyme tafazzin. A mutated tafazzin gene disrupts this post-synthetic remodeling and causes Barth syndrome (BTHS), an X-linked human disease (PMID: 16973164). BTHS patients seem to lack acyl specificity and consequently, many potential cardiolipin species can exist (PMID: 16226238).

## Steps
1. NADH + Dihydroxyacetone phosphate + Hydrogen Ion => NAD + Glycerol 3-phosphate; catalysed by Glycerol-3-phosphate dehydrogenase [NAD(+)], cytoplasmic (GPD1)
2. Anteisotridecanoyl-CoA + Glycerol 3-phosphate => Coenzyme A + LPA(a-13:0/0:0); catalysed by Glycerol-3-phosphate acyltransferase 1, mitochondrial (GPAM)
3. Anteisoheptadecanoyl-CoA + LPA(a-13:0/0:0) => Coenzyme A + PA(a-13:0/a-17:0); catalysed by 1-acyl-sn-glycerol-3-phosphate acyltransferase epsilon (AGPAT5)
4. Cytidine triphosphate + PA(a-13:0/a-17:0) => CDP-DG(a-13:0/a-17:0) + Pyrophosphate; catalysed by Phosphatidate cytidylyltransferase 2 (CDS2); EC 2.7.7.41
5. CDP-DG(a-13:0/a-17:0) + Glycerol 3-phosphate => Cytidine monophosphate + PGP(a-13:0/a-17:0); catalysed by CDP-diacylglycerol--glycerol-3-phosphate 3-phosphatidyltransferase, mitochondrial (PGS1); EC 2.7.8.5
6. Water + PGP(a-13:0/a-17:0) => PG(a-13:0/a-17:0) + Phosphate; catalysed by Phosphatidylglycerophosphatase and protein-tyrosine phosphatase 1 (PTPMT1)
7. PG(a-13:0/a-17:0) + CDP-DG(i-16:0/a-15:0) => CL(a-13:0/a-17:0/i-16:0/a-15:0) + Cytidine monophosphate; catalysed by Cardiolipin synthase (CRLS1)

## Linked pathways
Glycolysis via Dihydroxyacetone phosphate

## Proteins
Phosphatidate cytidylyltransferase 2 (CDS2, O95674); Cardiolipin synthase (CRLS1, Q9UJA2); CDP-diacylglycerol--glycerol-3-phosphate 3-phosphatidyltransferase, mitochondrial (PGS1, Q32NB8); Glycerol-3-phosphate acyltransferase 1, mitochondrial (GPAM, Q9HCL2); Glycerol-3-phosphate dehydrogenase [NAD(+)], cytoplasmic (GPD1, P21695); Phosphatidylglycerophosphatase and protein-tyrosine phosphatase 1 (PTPMT1, Q8WUK0); 1-acyl-sn-glycerol-3-phosphate acyltransferase epsilon (AGPAT5, Q9NUQ2)

## Metabolites
Anteisoheptadecanoyl-CoA; Anteisotridecanoyl-CoA; CDP-DG(a-13:0/a-17:0); CDP-DG(i-16:0/a-15:0); CL(a-13:0/a-17:0/i-16:0/a-15:0); Coenzyme A; Cytidine monophosphate; Cytidine triphosphate; Dihydroxyacetone phosphate; Glycerol 3-phosphate; Hydrogen Ion; LPA(a-13:0/0:0); NAD; NADH; PA(a-13:0/a-17:0); PG(a-13:0/a-17:0); PGP(a-13:0/a-17:0); Phosphate; Pyrophosphate; Water

## References
PMID 16678169, PMID 21173190, PMID 22409430, PMID 18238778, PMID 16460752, PMID 24549054, PMID 7772607, PMID 14702039, PMID 17974005